Glycolysis / Gluconeogenesis in an organism or community that the file does not name
Subsystem of SRR9219851.asm1 (Gibbons-Lab/2021_microbiome_course_data), a genome-scale metabolic model of an organism or community that the file does not name. It holds 32 reactions and 63 genes.
The model file names no subsystems; reactions are grouped by the subsystem or pathway that their identifiers have in BiGG, VMH, KEGG or MetaCyc, so a group may be only a fragment of its pathway.

1. 6-phospho-beta-glucosidase (6PHBG), EC 3.2.1.86
   H2O + Salicin 6-phosphate ⇌ 2-(Hydroxymethyl)phenol + D-Glucose 6-phosphate  (cytosol)
   Genes: k141_132_24
   MetaNetX MNXR95104

2. Glucose-6-phosphate phosphatase (G6PP), EC 3.1.3.58, 3.1.3.9
   D-Glucose 6-phosphate + H2O → D-Glucose + Phosphate  (cytosol)
   Genes: k141_109_58 or k141_112_17 or k141_175_11
   Rhea 16689, 16690; KEGG R00303; MetaNetX MNXR99912

3. GalMr_2
   Alpha D-glucose ⇌ D-Glucose  (cytosol)

4. Hexokinase (D-glucose:ATP) (HEX1), EC 2.7.1.1, 2.7.1.2
   ATP + D-Glucose → ADP + D-Glucose 6-phosphate + H+  (cytosol)
   Genes: k141_101_44 or k141_117_65 or k141_95_10
   Rhea 17825, 17826; KEGG R00299; MetaNetX MNXR100612

5. Glucose-6-phosphate isomerase (PGI), EC 5.3.1.9
   D-Glucose 6-phosphate ⇌ D-Fructose 6-phosphate  (cytosol)
   Genes: k141_196_2
   MetaNetX MNXR102535

6. Fructose 6-phosphate aldolase (F6PA), EC 4.1.2
   D-Fructose 6-phosphate ⇌ Dihydroxyacetone + Glyceraldehyde 3-phosphate  (cytosol)
   Genes: k141_175_8 or k141_25_23
   Rhea 28002, 28003; MetaNetX MNXR99075

7. Fructose-bisphosphate aldolase (FBA), EC 4.1.2.13
   D-Fructose 1,6-bisphosphate ⇌ Dihydroxyacetone phosphate + Glyceraldehyde 3-phosphate  (cytosol)
   Genes: k141_147_3 or k141_147_4 or k141_177_3 or k141_193_41 or k141_218_7 or k141_339_13 or k141_38_29
   Rhea 14729, 14730; KEGG R01068; MetaNetX MNXR99459

8. Triose-phosphate isomerase (TPI), EC 5.3.1.1
   Dihydroxyacetone phosphate ⇌ Glyceraldehyde 3-phosphate  (cytosol)
   Genes: k141_177_4 or k141_25_54
   Rhea 18585, 18586; KEGG R01015; MetaNetX MNXR104918

9. Glyceraldehyde-3-phosphate dehydrogenase (GAPD), EC 1.2.1.12, 1.2.1.59
   Glyceraldehyde 3-phosphate + NAD+ + Phosphate ⇌ 3-Phospho-D-glyceroyl phosphate + H+ + NADH  (cytosol)
   Genes: k141_177_5 or k141_279_2 or k141_38_35
   Rhea 10300, 10301; KEGG R01061; MetaNetX MNXR100040

10. Glyceraldehyde-3-phosphate dehydrogenase (NAD(P)+) (phosphorylating) (GAPDi_nadp), EC 1.2.1.13, 1.2.1.59
   3-Phospho-D-glyceroyl phosphate + H+ + NADPH → Glyceraldehyde 3-phosphate + NADP+ + Phosphate  (cytosol)
   Genes: k141_177_5 or k141_279_2
   Rhea 10296, 10297; KEGG R01063; MetaNetX MNXR100041

11. GD3P2
   Glyceraldehyde 3-phosphate + H2O + NADP+ → 3-Phospho-D-glycerate + 2 H+ + NADPH  (cytosol)
   Genes: k141_209_12

12. Phosphoglycerate kinase (PGK), EC 2.7.2.3
   3-Phospho-D-glycerate + ATP ⇌ 3-Phospho-D-glyceroyl phosphate + ADP  (cytosol)
   Genes: k141_177_4
   Rhea 14801, 14802; KEGG R01512; MetaNetX MNXR102538

13. Phosphoglycerate mutase (PGM), EC 5.4.2.1, 5.4.2.11, 5.4.2.12
   D-Glycerate 2-phosphate ⇌ 3-Phospho-D-glycerate  (cytosol)
   Genes: k141_106_16 or k141_175_81 or k141_218_51
   Rhea 15901, 15902; KEGG R01518; MetaNetX MNXR102547

14. Glucose 6 phosphate isomerase (G6PI3), EC 5.3.1.9
   Beta D glucose 6 phosphate ⇌ D-Fructose 6-phosphate  (cytosol)
   Genes: k141_196_2
   KEGG R03321; MetaNetX MNXR99910

15. Phosphofructokinase (PFK), EC 2.7.1.11
   ATP + D-Fructose 6-phosphate → ADP + D-Fructose 1,6-bisphosphate + H+  (cytosol)
   Genes: k141_25_57 or k141_55_31 or (k141_25_57 and k141_55_31)
   Rhea 16109, 16110; MetaNetX MNXR102507

16. Fructose-bisphosphatase (FBP), EC 3.1.3.11
   D-Fructose 1,6-bisphosphate + H2O → D-Fructose 6-phosphate + Phosphate  (cytosol)
   Genes: k141_14_18 or k141_177_13 or k141_201_12 or k141_25_48 or k141_307_12 or k141_313_20
   Rhea 11064, 11065; MetaNetX MNXR99465

17. Glucose-6-phosphateisomerase,glycosome (PGI1c)
   Alpha-D-glucose 6 phosphate ⇌ D-Fructose 6-phosphate  (cytosol)
   Genes: k141_196_2

18. Alcohol dehydrogenase (ethanol, NADP) (ALCD2y), EC 1.1.1.1, 1.1.1.184, 1.1.1.2, 1.1.1.21, 1.1.1.71
   Ethanol + NADP+ ⇌ Acetaldehyde + H+ + NADPH  (cytosol)
   Genes: k141_10_42 or k141_180_5 or k141_214_20 or k141_259_10 or k141_331_24
   KEGG R00746; MetaNetX MNXR95726

19. Enolase (ENO), EC 4.2.1.11
   D-Glycerate 2-phosphate ⇌ H2O + Phosphoenolpyruvate  (cytosol)
   Genes: k141_332_97
   Rhea 10164, 10165; KEGG R00658; MetaNetX MNXR97932

20. Pyruvate kinase (PYK), EC 2.7.1.40
   ADP + H+ + Phosphoenolpyruvate → ATP + Pyruvate  (cytosol)
   Genes: k141_101_20 or k141_170_20 or k141_82_31
   Rhea 18157, 18158; KEGG R00200; MetaNetX MNXR103371

21. L-lactate dehydrogenase (LDH_L), EC 1.1.1.27
   L-Lactate + NAD+ ⇌ H+ + NADH + Pyruvate  (cytosol)
   Genes: k141_218_58 or k141_339_38
   Rhea 23444, 23445; KEGG R00703; MetaNetX MNXR101040

22. Pyruvate dehydrogenase (PDH), EC 1.2.1.51, 1.2.4.1, 1.8.1.4, 2.3.1.12
   CoA + NAD+ + Pyruvate → Acetyl-CoA + CO2 + NADH  (cytosol)
   Genes: k141_317_21 or (k141_169_8 and k141_317_23) or (k141_203_3 and k141_317_22) or (k141_317_21 and k141_317_22) or (k141_169_8 and k141_203_3 and k141_317_23) or (k141_317_21 and k141_317_22 and k141_317_23)
   Rhea 28042, 28043; KEGG R00209; MetaNetX MNXR102425

23. Pyruvate-ferredoxin oxidoreductase (POR_syn), EC 1.2.7.1, 1.2.7.11
   CoA + 2 Oxidized ferredoxin + Pyruvate → Acetyl-CoA + CO2 + 2 Reduced ferredoxin + H+  (cytosol)
   Genes: k141_324_5
   KEGG R01196; MetaNetX MNXR103066

24. Phosphoenolpyruvate synthase (PPS), EC 2.7.9.2
   ATP + H2O + Pyruvate → AMP + 2 H+ + Phosphoenolpyruvate + Phosphate  (cytosol)
   Genes: k141_55_11
   Rhea 11364, 11365; KEGG R00199; MetaNetX MNXR103140

25. Glucose-1-phosphatase (G1PP), EC 3.1.3.10
   D-Glucose 1-phosphate + H2O → D-Glucose + Phosphate  (cytosol)
   Genes: k141_112_17 or k141_201_12 or k141_214_16
   Rhea 19933, 19934; KEGG R00304; MetaNetX MNXR99844

26. Glucose-1-phosphatase (G1PPpp), EC 3.1.3.10
   D-Glucose 1-phosphate + H2O → D-Glucose + Phosphate  (periplasm)
   Genes: k141_158_53 or k141_99_29
   Rhea 19933, 19934; KEGG R00304; MetaNetX MNXR99844

27. Glycine-cleavage complex (GCCc), EC 1.8.1.4
   Dihydrolipolprotein H2S2X + NAD+ → H+ + Lipoylprotein S2X + NADH  (cytosol)
   Genes: k141_203_3 or k141_317_21 or (k141_25_6 and k141_317_21) or (k141_132_22 and k141_132_23 and k141_317_21)
   KEGG R03815; MetaNetX MNXR100069

28. Glucose-1-phosphate adenylyltransferase (GLGC), EC 2.7.7.27
   ATP + D-Glucose 1-phosphate + H+ → ADPglucose + Diphosphate  (cytosol)
   Genes: k141_198_3 or k141_310_35
   Rhea 12120, 12121; KEGG R00948; MetaNetX MNXR100243

29. Glucokinase/hexokinase (glc-A) (GLUKA_1)
   ATP + Alpha D-glucose → ADP + Alpha-D-glucose 6 phosphate + H+  (cytosol)
   Genes: k141_101_44

30. Phosphoenolpyruvate carboxykinase (GTP) (PEPCK_re), EC 4.1.1.32
   GTP + Oxaloacetate → CO2 + GDP + Phosphoenolpyruvate  (cytosol)
   Genes: k141_310_64
   Rhea 10388, 10389; KEGG R00431; MetaNetX MNXR102487

31. 1,4-alpha-glucan branching enzyme (glycogen -> bglycogen) (GLBRAN2), EC 2.4.1.18
   Glycogen C6H10O5 → Branching glycogen  (cytosol)
   Genes: k141_310_33
   MetaNetX MNXR100155

32. Glycogen debranching enzyme (bglycogen -> glycogen) (GLDBRAN2), EC 2.4.1.18
   Branching glycogen → Glycogen C6H10O5  (cytosol)
   Genes: k141_310_34
   MetaNetX MNXR100155

Genes: k141_132_24, k141_10_42, k141_180_5, k141_214_20, k141_259_10, k141_331_24, k141_332_97, k141_175_8, k141_25_23, k141_147_3, k141_147_4, k141_177_3, k141_193_41, k141_218_7, k141_339_13, k141_38_29, k141_14_18, k141_177_13, k141_201_12, k141_25_48, k141_307_12, k141_313_20, k141_112_17, k141_214_16, k141_158_53, k141_99_29, k141_196_2, k141_109_58, k141_175_11, k141_177_5, k141_279_2, k141_38_35, k141_203_3, k141_317_21, k141_25_6, k141_132_22, k141_132_23, k141_209_12, k141_310_33, k141_310_34, k141_198_3, k141_310_35, k141_101_44, k141_117_65, k141_95_10, k141_218_58, k141_339_38, k141_169_8, k141_317_23, k141_317_22, k141_310_64, k141_25_57, k141_55_31, k141_177_4, k141_106_16, k141_175_81, k141_218_51, k141_324_5, k141_55_11, k141_101_20, k141_170_20, k141_82_31, k141_25_54